Gut microbiome atlas model msp_0396: Glycolysis / Gluconeogenesis
Organism: Adlercreutzia equolifaciens (metagenomic species pangenome msp_0396)
14 reactions.
The model file names no subsystems; reactions are grouped by the subsystem or pathway that their identifiers have in BiGG, VMH, KEGG or MetaCyc, so a group may be only a fragment of its pathway.

1. pyruvate:thiamin diphosphate acetaldehydetransferase, EC 1.2.4.1, 2.2.1.6, 4.1.1.1
   Pyruvate + TPP + H+ => CO2 + 2-Hydroxyethyl-ThPP  (cytosol)

2. ATP:oxaloacetate carboxy-lyase (transphosphorylating), EC 4.1.1.49
   ATP + Oxaloacetate + H+ => ADP + CO2 + Phosphoenolpyruvate  (cytosol)

3. 2-Phospho-D-glycerate hydro-lyase, EC 4.2.1.11
   2-Phospho-D-glycerate <=> H2O + Phosphoenolpyruvate  (cytosol)

4. (S)-Lactate:NAD+ oxidoreductase, EC 1.1.1.27
   NADH + Pyruvate + H+ => NAD + L-Lactate  (cytosol)

5. Acetaldehyde:NAD+ oxidoreductase, EC 1.2.1.3, 1.2.1.5
   H2O + NAD + Acetaldehyde => NADH + Acetate + 2 H+  (cytosol)

6. Acetate:CoA ligase (AMP-forming), EC 6.2.1.1
   ATP + CoA + Acetate + H+ => PPi + AMP + Acetyl-CoA  (cytosol)

7. alpha-D-Glucose 1-phosphate 1,6-phosphomutase, EC 5.4.2.2, 5.4.2.5
   Glucose-1-phosphate <=> D-glucose-6-phosphate  (cytosol)

8. alpha-D-Glucose 6-phosphate ketol-isomerase, EC 5.1.3.15, 5.3.1.9
   D-glucose-6-phosphate <=> beta-D-Glucose 6-phosphate  (cytosol)

9. beta-D-Glucose 6-phosphate ketol-isomerase, EC 5.3.1.9
   beta-D-Glucose 6-phosphate <=> D-fructose-6-phosphate  (cytosol)

10. D-Glyceraldehyde-3-phosphate ketol-isomerase, EC 5.3.1.1
   Glyceraldehyde3-phosphate <=> Glycerone-phosphate  (cytosol)

11. D-Glyceraldehyde-3-phosphate:NAD+ oxidoreductase(phosphorylating), EC 1.2.1.12, 1.2.1.13, 1.2.1.59
   NAD + Phosphate + Glyceraldehyde3-phosphate <=> NADH + 1,3-Bisphospho-D-glycerate  (cytosol)

12. ATP:3-phospho-D-glycerate 1-phosphotransferase, EC 2.7.2.3
   ADP + 1,3-Bisphospho-D-glycerate => ATP + H+ + 3-Phosphoglycerate  (cytosol)

13. 2-Phospho-D-glycerate 2,3-phosphomutase, EC 5.4.2.1, 5.4.2.4
   2-Phospho-D-glycerate <=> 3-Phosphoglycerate  (cytosol)

14. pyruvate:ferredoxin 2-oxidoreductase (CoA-acetylating), EC 1.2.7.1
   CoA + Pyruvate + 2 Oxidizedferredoxin => CO2 + Acetyl-CoA + 2 H+ + 2 Reducedferredoxin  (cytosol)